Exchange and demand reactions in Thermotoga maritima MSB8
Subsystem of iTZ479_v2 (SBGlab/SBG_GEMs), a genome-scale metabolic model of Thermotoga maritima MSB8. It holds 82 reactions.

Boundary reactions, cytoplasm, leaves the system: di-myo-inositol 1,1' phosphate; Pyridoxal 5'-phosphate; Spermine; Thiamine diphosphate.

Boundary reactions, extracellular, leaves the system: Acetate; L-Alanine; amylose (n=300 repeat units, alpha-1,4-glc); L-Arabinose; cellulose (n=4 repeating units); celluose (n=500 repeating units, beta-1,4 glc); cellulose (n=6 repeating units); cellobiose; Cytosine; D-Fructose; D-Galactose; galactomannan(n=4 repeat units mannose, alpha-1,4 man); galactomannan(n=6 repeat units mannose, alpha-1,4 man); galactomannan (n=600 repeat units mannose, alpha-1,4 man); glucomannan (n=4 repeat units, glc beta-1,4 man); glucomannan (n=6 repeat units, glc beta-1,4 man); glucomannan (n=600 repeat units, glc beta-1,4 man); beta-1,3/1,4-glucan (Barley, n=1500, Glc beta1->3,4 Glc); beta-1,3/1,4-glucan (Barley, n=4, Glc beta1->3,4 Glc); beta-1,3/1,4-glucan (Barley, n=6, Glc beta1->3,4 Glc); Glycerol; Glycerol 3-phosphate; glycogen (n=1500 repeat units) (glc alpha 1,4/6 glc); H2; Hydrogen sulfide; Bicarbonate; L-Isoleucine; myo-Inositol; L-Lactate; Lactose; L-Leucine; laminarin (n=30 repeat units, beta -1,3 glc); Laminaribiose; Maltose; Maltotriose; Maltotetraose; D-Mannose; Mannobiose (beta-1,4); mannotriose (beta-1,4); mannotetraose; Melibiose; Putrescine; pullulan (n=1200 repeat units, alpha-1,4 and alph-1,6 bounds); Raffinose; D-Ribose; L-Rhamnose; Spermidine; starch n=1200 repeat units (300 repeat units amylose, 900 repeat units amylopectin, corresponds to potatoe starch); Sucrose; L-Threonine; Trehalose; Uracil; L-Valine; Xanthine; Xanthosine; D-Xylose; xylotriose; Xylan (12 backbone units, 3 glcur side chain); Xylan (4 backbone units, 1 glcur side chain); Xylan (8 backbone units, 2 glcur side chain); Xylobiose.

Boundary reactions, extracellular, both ways: CO2; Fe3+; D-Glucose; H+; H2O; magnesium; Sodium; Ammonium; Phosphate; Sulfur; Zinc.

Boundary reactions, extracellular, enters the system: Fe2+.

Boundary reactions, cytoplasm, both ways: 4-Hydroxy-benzyl alcohol; 5-Methylthioadenosine; apoprotein; Glycolaldehyde; Adenosine 3',5'-bisphosphate.